Lactobacillus curvatus strain RI-406 (Tjmoutinho/Lactobacillus): Reactions with no subsystem (part 2 of 2)
Organism: Latilactobacillus curvatus
239 reactions and 197 genes.

122. 6-methyl-trans-hept-2-enoyl-ACP:NAD+ oxidoreductase (A-specific), EC 1.3.1.0
   NADH + H+ + 6-methyl-trans-hept-2-enoyl-ACP → NAD + 6-methyl-heptanoyl-ACP  (cytosol)
   Genes: 28038__SBML_DOT SBML_DOT__peg_._1396

123. guanylate kinase (GMP:dATP)
   H+ + dATP + GMP ⇌ GDP + dADP  (cytosol)
   Genes: 28038__SBML_DOT SBML_DOT__peg_._1496

124. rxn03282, EC 1.1.1.1
   NAD + 5beta-Cholestane-3alpha,7alpha,26-triol ⇌ NADH + H+ + 3alpha,7alpha-Dihydroxy-5beta-cholestan-26-al  (cytosol)
   Genes: 28038__SBML_DOT SBML_DOT__peg_._1189 or 28038__SBML_DOT SBML_DOT__peg_._1975 or 28038__SBML_DOT SBML_DOT__peg_._550 or 28038__SBML_DOT SBML_DOT__peg_._825

125. RNA transcription
   → RNA transcription  (cytosol)
   Genes: 28038__SBML_DOT SBML_DOT__peg_._1334 and 28038__SBML_DOT SBML_DOT__peg_._1518 and 28038__SBML_DOT SBML_DOT__peg_._163 and 28038__SBML_DOT SBML_DOT__peg_._2053 and 28038__SBML_DOT SBML_DOT__peg_._2054 and 28038__SBML_DOT SBML_DOT__peg_._359 and 28038__SBML_DOT SBML_DOT__peg_._897 and 28038__SBML_DOT SBML_DOT__peg_._929 and 28038__SBML_DOT SBML_DOT__peg_._930

126. CDP-diacylglycerol synthetase (n-C12:0), EC 2.7.7.41
   CTP + 1,2-didodecanoyl-sn-glycerol 3-phosphate ⇌ PPi + H+ + CDP-1,2-didodecanoylglycerol  (cytosol)
   Genes: 28038__SBML_DOT SBML_DOT__peg_._150

127. alpha-D-Hexose 1-phosphate 1,6-phosphomutase, EC 5.4.2.2
   alpha-D-Hexose 1-phosphate ⇌ alpha-D-Hexose 6-phosphate  (cytosol)
   Genes: 28038__SBML_DOT SBML_DOT__peg_._1119

128. isotetradecanoyl-lipoteichoic acid synthesis (n=24), unlinked, D-alanine substituted
   24 ATP + 24 D-Alanine + Isotetradecanoyllipoteichoic acid (n=24), linked, unsubstituted → 24 PPi + 24 AMP + 48 H+ + Isotetradecanoyllipoteichoic acid (n=24), linked, D-alanine substituted  (cytosol)
   Genes: 28038__SBML_DOT SBML_DOT__peg_._1169

129. aminopeptidase, EC 3.4.13.18
   H2O + Ala-Leu → L-Alanine + L-Leucine  (cytosol)
   Genes: 28038__SBML_DOT SBML_DOT__peg_._1699

130. Secondary_alcohol:NAD+ oxidoreductase, EC 1.1.1.1
   NAD + Secondary alcohol ⇌ NADH + H+ + Ketone  (cytosol)
   Genes: 28038__SBML_DOT SBML_DOT__peg_._1189 or 28038__SBML_DOT SBML_DOT__peg_._1975 or 28038__SBML_DOT SBML_DOT__peg_._550 or 28038__SBML_DOT SBML_DOT__peg_._825

131. Protein biosynthesis
   → Protein biosynthesis  (cytosol)
   Genes: (28038__SBML_DOT SBML_DOT__peg_._1838 or 28038__SBML_DOT SBML_DOT__peg_._8) and (28038__SBML_DOT SBML_DOT__peg_._386 or 28038__SBML_DOT SBML_DOT__peg_._446) and 28038__SBML_DOT SBML_DOT__peg_._1181 and 28038__SBML_DOT SBML_DOT__peg_._1215 and 28038__SBML_DOT SBML_DOT__peg_._1312 and 28038__SBML_DOT SBML_DOT__peg_._1319 and 28038__SBML_DOT SBML_DOT__peg_._1337 and 28038__SBML_DOT SBML_DOT__peg_._1338 and 28038__SBML_DOT SBML_DOT__peg_._1346 and 28038__SBML_DOT SBML_DOT__peg_._1354 and 28038__SBML_DOT SBML_DOT__peg_._1368 and 28038__SBML_DOT SBML_DOT__peg_._1373 and 28038__SBML_DOT SBML_DOT__peg_._144 and 28038__SBML_DOT SBML_DOT__peg_._1481 and 28038__SBML_DOT SBML_DOT__peg_._1483 and 28038__SBML_DOT SBML_DOT__peg_._1500 and 28038__SBML_DOT SBML_DOT__peg_._1507 and 28038__SBML_DOT SBML_DOT__peg_._1534 and 28038__SBML_DOT SBML_DOT__peg_._1538 and 28038__SBML_DOT SBML_DOT__peg_._1571 and 28038__SBML_DOT SBML_DOT__peg_._1716 and 28038__SBML_DOT SBML_DOT__peg_._1878 and 28038__SBML_DOT SBML_DOT__peg_._1883 and 28038__SBML_DOT SBML_DOT__peg_._1909 and 28038__SBML_DOT SBML_DOT__peg_._1941 and 28038__SBML_DOT SBML_DOT__peg_._29 and 28038__SBML_DOT SBML_DOT__peg_._30 and 28038__SBML_DOT SBML_DOT__peg_._328 and 28038__SBML_DOT SBML_DOT__peg_._33 and 28038__SBML_DOT SBML_DOT__peg_._347 and 28038__SBML_DOT SBML_DOT__peg_._349 and 28038__SBML_DOT SBML_DOT__peg_._351 and 28038__SBML_DOT SBML_DOT__peg_._358 and 28038__SBML_DOT SBML_DOT__peg_._451 and 28038__SBML_DOT SBML_DOT__peg_._456 and 28038__SBML_DOT SBML_DOT__peg_._479 and 28038__SBML_DOT SBML_DOT__peg_._491 and 28038__SBML_DOT SBML_DOT__peg_._50 and 28038__SBML_DOT SBML_DOT__peg_._625 and 28038__SBML_DOT SBML_DOT__peg_._626 and 28038__SBML_DOT SBML_DOT__peg_._63 and 28038__SBML_DOT SBML_DOT__peg_._696 and 28038__SBML_DOT SBML_DOT__peg_._697 and 28038__SBML_DOT SBML_DOT__peg_._725 and 28038__SBML_DOT SBML_DOT__peg_._835 and 28038__SBML_DOT SBML_DOT__peg_._888 and 28038__SBML_DOT SBML_DOT__peg_._889 and 28038__SBML_DOT SBML_DOT__peg_._896 and 28038__SBML_DOT SBML_DOT__peg_._898 and 28038__SBML_DOT SBML_DOT__peg_._899 and 28038__SBML_DOT SBML_DOT__peg_._9 and 28038__SBML_DOT SBML_DOT__peg_._903 and 28038__SBML_DOT SBML_DOT__peg_._904 and 28038__SBML_DOT SBML_DOT__peg_._905 and 28038__SBML_DOT SBML_DOT__peg_._906 and 28038__SBML_DOT SBML_DOT__peg_._907 and 28038__SBML_DOT SBML_DOT__peg_._908 and 28038__SBML_DOT SBML_DOT__peg_._909 and 28038__SBML_DOT SBML_DOT__peg_._910 and 28038__SBML_DOT SBML_DOT__peg_._911 and 28038__SBML_DOT SBML_DOT__peg_._912 and 28038__SBML_DOT SBML_DOT__peg_._913 and 28038__SBML_DOT SBML_DOT__peg_._914 and 28038__SBML_DOT SBML_DOT__peg_._915 and 28038__SBML_DOT SBML_DOT__peg_._916 and 28038__SBML_DOT SBML_DOT__peg_._917 and 28038__SBML_DOT SBML_DOT__peg_._918 and 28038__SBML_DOT SBML_DOT__peg_._919 and 28038__SBML_DOT SBML_DOT__peg_._920 and 28038__SBML_DOT SBML_DOT__peg_._921 and 28038__SBML_DOT SBML_DOT__peg_._922 and 28038__SBML_DOT SBML_DOT__peg_._926 and 28038__SBML_DOT SBML_DOT__peg_._927

132. CDP-diacylglycerol synthetase (n-C16:1), EC 2.7.7.41
   CTP + 1,2-dihexadec-9-enoyl-sn-glycerol 3-phosphate ⇌ PPi + H+ + CDP-1,2-dihexadec-9-enoylglycerol  (cytosol)
   Genes: 28038__SBML_DOT SBML_DOT__peg_._150

133. anteisopentadecanoyl-phosphatidate cytidylyltransferase, EC 2.7.7.41
   CTP + 1,2-dianteisopentadecanoyl-sn-glycerol 3-phosphate ⇌ PPi + H+ + CDP-1,2-dianteisopentadecanoylglycerol  (cytosol)
   Genes: 28038__SBML_DOT SBML_DOT__peg_._150

134. palmitoyl-lipoteichoic acid synthesis (n=24), unlinked, D-alanine substituted
   24 ATP + 24 D-Alanine + Palmitoyllipoteichoic acid (n=24), linked, unsubstituted → 24 PPi + 24 AMP + 48 H+ + Palmitoyllipoteichoic acid (n=24), linked, D-alanine substituted  (cytosol)
   Genes: 28038__SBML_DOT SBML_DOT__peg_._1169

135. isohexadecanoyl-lipoteichoic acid synthesis (n=24), unlinked, D-alanine substituted
   24 ATP + 24 D-Alanine + Isohexadecanoyllipoteichoic acid (n=24), linked, unsubstituted → 24 PPi + 24 AMP + 48 H+ + Isohexadecanoyllipoteichoic acid (n=24), linked, D-alanine substituted  (cytosol)
   Genes: 28038__SBML_DOT SBML_DOT__peg_._1169

136. UDPglucosamine 4-epimerase, EC 5.1.3.16
   UDP-glucosamine ⇌ UDP-galactosamine  (cytosol)
   Genes: 28038__SBML_DOT SBML_DOT__peg_._1153 or 28038__SBML_DOT SBML_DOT__peg_._129 or 28038__SBML_DOT SBML_DOT__peg_._1704 or 28038__SBML_DOT SBML_DOT__peg_._1712 or 28038__SBML_DOT SBML_DOT__peg_._444

137. Arbutin 6-phosphate glucohydrolase, EC 3.2.1.86
   H2O + Arbutin-6P ⇌ D-glucose-6-phosphate + Quinol  (cytosol)
   Genes: 28038__SBML_DOT SBML_DOT__peg_._1003 or 28038__SBML_DOT SBML_DOT__peg_._159 or 28038__SBML_DOT SBML_DOT__peg_._1726 or 28038__SBML_DOT SBML_DOT__peg_._1730 or 28038__SBML_DOT SBML_DOT__peg_._1753 or 28038__SBML_DOT SBML_DOT__peg_._1754 or 28038__SBML_DOT SBML_DOT__peg_._1933 or 28038__SBML_DOT SBML_DOT__peg_._2041 or 28038__SBML_DOT SBML_DOT__peg_._2044 or 28038__SBML_DOT SBML_DOT__peg_._611 or 28038__SBML_DOT SBML_DOT__peg_._883 or 28038__SBML_DOT SBML_DOT__peg_._992

138. 6-phospho-beta-glucosidase
   H2O + Salicin-6P → D-glucose-6-phosphate + Saligenin  (cytosol)
   Genes: 28038__SBML_DOT SBML_DOT__peg_._1003 or 28038__SBML_DOT SBML_DOT__peg_._159 or 28038__SBML_DOT SBML_DOT__peg_._1726 or 28038__SBML_DOT SBML_DOT__peg_._1730 or 28038__SBML_DOT SBML_DOT__peg_._1753 or 28038__SBML_DOT SBML_DOT__peg_._1754 or 28038__SBML_DOT SBML_DOT__peg_._1933 or 28038__SBML_DOT SBML_DOT__peg_._2041 or 28038__SBML_DOT SBML_DOT__peg_._2044 or 28038__SBML_DOT SBML_DOT__peg_._611 or 28038__SBML_DOT SBML_DOT__peg_._883 or 28038__SBML_DOT SBML_DOT__peg_._992

139. citrate oxaloacetate-lyase (forming acetate from the pro-S carboxymethyl group of citrate), EC 4.1.3.6
   Citrate ⇌ Acetate + Oxaloacetate  (cytosol)
   Genes: 28038__SBML_DOT SBML_DOT__peg_._1527 or 28038__SBML_DOT SBML_DOT__peg_._1528 or 28038__SBML_DOT SBML_DOT__peg_._1526

140. ATP:erythritol 4-phosphotransferase, EC 2.7.1.27
   ATP + Phycite ⇌ ADP + D-Erythritol 4-phosphate  (cytosol)
   Genes: 28038__SBML_DOT SBML_DOT__peg_._1824

141. rxn04132
   H2O + 5-Hydroxyisourate → CO2 + H+ + (R)-Allantoin  (cytosol)

142. anteisopentadecanoyl-lipoteichoic acid synthesis (n=24), unlinked, D-alanine substituted
   24 ATP + 24 D-Alanine + Anteisopentadecanoyllipoteichoic acid (n=24), linked, unsubstituted → 24 PPi + 24 AMP + 47 H+ + Anteisopentadecanoyllipoteichoic acid (n=24), linked, D-alanine substituted  (cytosol)
   Genes: 28038__SBML_DOT SBML_DOT__peg_._1169

143. Se-Adenosylselenohomocysteine hydrolase, EC 3.3.1.1
   H2O + Se-Adenosylselenohomocysteine ⇌ Adenosine + Selenohomocysteine  (cytosol)
   Genes: 28038__SBML_DOT SBML_DOT__peg_._2002 or 28038__SBML_DOT SBML_DOT__peg_._984

144. ATP:protein-L-histidine N(pi)-phosphotransferase, EC 2.7.13.1
   ATP + Protein histidine ⇌ ADP + H+ + Protein N-pros-phosphohistidine  (cytosol)
   Genes: 28038__SBML_DOT SBML_DOT__peg_._1974 or 28038__SBML_DOT SBML_DOT__peg_._421 or 28038__SBML_DOT SBML_DOT__peg_._455 or 28038__SBML_DOT SBML_DOT__peg_._959

145. CDP-diacylglycerol synthetase (n-C18:1), EC 2.7.7.41
   CTP + 1,2-dioctadec-11-enoyl-sn-glycerol 3-phosphate ⇌ PPi + H+ + CDP-1,2-dioctadec-11-enoylglycerol  (cytosol)
   Genes: 28038__SBML_DOT SBML_DOT__peg_._150

146. rxn06750, EC 2.4.99.8
   CMP-N-acetylneuraminate + GM2 ⇌ CMP + H+ + GD2  (cytosol)
   Genes: 28038__SBML_DOT SBML_DOT__peg_._1490

147. CDP-diacylglycerol synthetase (n-C16:0), EC 2.7.7.41
   CTP + 1,2-dihexadecanoyl-sn-glycerol 3-phosphate ⇌ PPi + H+ + CDP-1,2-dihexadecanoylglycerol  (cytosol)
   Genes: 28038__SBML_DOT SBML_DOT__peg_._150

148. PPTT, EC 2.5.1.-, 2.5.1.33
   Isopentenyldiphosphate + pendp → PPi + H+ + all-trans-Hexaprenyl diphosphate  (cytosol)
   Genes: 28038__SBML_DOT SBML_DOT__peg_._1606 or (28038__SBML_DOT SBML_DOT__peg_._1607 or 28038__SBML_DOT SBML_DOT__peg_._1608)

149. trans-hexaprenyltranstransferase, EC 2.5.1.-, 2.5.1.30
   Isopentenyldiphosphate + all-trans-Hexaprenyl diphosphate → PPi + H+ + all-trans-Heptaprenyl diphosphate  (cytosol)
   Genes: (28038__SBML_DOT SBML_DOT__peg_._1607 or 28038__SBML_DOT SBML_DOT__peg_._1608) and 28038__SBML_DOT SBML_DOT__peg_._1606

150. rxn12008, EC 2.5.1.-
   Isopentenyldiphosphate + all-trans-Heptaprenyl diphosphate → PPi + H+ + Farnesylfarnesylgeraniol  (cytosol)

151. 4-methyl-trans-pent-2-enoyl-ACP:NAD+ oxidoreductase (A-specific), EC 1.3.1.0
   NADH + H+ + 4-methyl-trans-pent-2-enoyl-ACP → NAD + 4-methyl-pentanoyl-ACP  (cytosol)
   Genes: 28038__SBML_DOT SBML_DOT__peg_._1396

152. 12-methyl-trans-tridec-2-enoyl-ACP:NAD+ oxidoreductase (A-specific), EC 1.3.1.0
   NADH + H+ + 12-methyl-trans-tridec-2-enoyl-ACP → NAD + 12-methyl-tridecanoyl-ACP  (cytosol)
   Genes: 28038__SBML_DOT SBML_DOT__peg_._1396

153. [Protein]-L-serine epimerase, EC 5.1.1.16
   Protein serine ⇌ [Protein]-D-serine  (cytosol)
   Genes: 28038__SBML_DOT SBML_DOT__peg_._1167

154. CMP-N-acetylneuraminate:alpha-N-acetylneuraminyl-2,3-beta-D-galactoside alpha-2,8-N-acetylneuraminyltransferase, EC 2.4.99.8
   CMP-N-acetylneuraminate + alpha-N-Acetylneuraminyl-2,3-beta-D-galactosyl-R ⇌ CMP + H+ + alpha-N-Acetylneuraminyl-2,8-alpha-N-acetylneuraminyl-2,3-beta-D- galactosyl-R  (cytosol)
   Genes: 28038__SBML_DOT SBML_DOT__peg_._1490

155. S-Methyl-3-phospho-1-thio-D-glycerate phosphohydrolase, EC 3.1.3.14
   H2O + S-Methyl-3-phospho-1-thio-D-glycerate ⇌ Phosphate + H+ + S-Methyl-1-thio-D-glycerate  (cytosol)
   Genes: 28038__SBML_DOT SBML_DOT__peg_._1297

156. Lysolecithin 2,3-acylmutase, EC 5.4.1.1
   3-Lysolecithin ⇌ 2-Lysolecithin  (cytosol)
   Genes: 28038__SBML_DOT SBML_DOT__peg_._1582 or 28038__SBML_DOT SBML_DOT__peg_._527

157. isopentadecanoyl-phosphatidate cytidylyltransferase, EC 2.7.7.41
   CTP + 1,2-diisopentadecanoyl-sn-glycerol 3-phosphate ⇌ PPi + H+ + CDP-1,2-diisopentadecanoylglycerol  (cytosol)
   Genes: 28038__SBML_DOT SBML_DOT__peg_._150

158. Dihydrolipoamide:NAD+ oxidoreductase, EC 1.8.1.4
   NAD + Dihydrolipoamide ⇌ NADH + H+ + Lipoamide  (cytosol)
   Genes: 28038__SBML_DOT SBML_DOT__peg_._561

159. 6-phospho-beta-D-glucosyl-(1->4)-D-glucose 6-phosphoglucohydrolase, EC 3.2.1.86
   H2O + cellobiose 6-phoshate → D-Glucose + D-glucose-6-phosphate  (cytosol)
   Genes: (28038__SBML_DOT SBML_DOT__peg_._1003 or 28038__SBML_DOT SBML_DOT__peg_._159 or 28038__SBML_DOT SBML_DOT__peg_._1726 or 28038__SBML_DOT SBML_DOT__peg_._1730 or 28038__SBML_DOT SBML_DOT__peg_._1753 or 28038__SBML_DOT SBML_DOT__peg_._1754 or 28038__SBML_DOT SBML_DOT__peg_._1933 or 28038__SBML_DOT SBML_DOT__peg_._2041 or 28038__SBML_DOT SBML_DOT__peg_._2044 or 28038__SBML_DOT SBML_DOT__peg_._611 or 28038__SBML_DOT SBML_DOT__peg_._883 or 28038__SBML_DOT SBML_DOT__peg_._992) or (28038__SBML_DOT SBML_DOT__peg_._1003 or 28038__SBML_DOT SBML_DOT__peg_._159 or 28038__SBML_DOT SBML_DOT__peg_._1726 or 28038__SBML_DOT SBML_DOT__peg_._1730 or 28038__SBML_DOT SBML_DOT__peg_._1753 or 28038__SBML_DOT SBML_DOT__peg_._1754 or 28038__SBML_DOT SBML_DOT__peg_._1933 or 28038__SBML_DOT SBML_DOT__peg_._2041 or 28038__SBML_DOT SBML_DOT__peg_._2044 or 28038__SBML_DOT SBML_DOT__peg_._611 or 28038__SBML_DOT SBML_DOT__peg_._883 or 28038__SBML_DOT SBML_DOT__peg_._992)

160. 8-methyl-trans-non-2-enoyl-ACP:NAD+ oxidoreductase (A-specific), EC 1.3.1.0
   NADH + H+ + 8-methyl-trans-non-2-enoyl-ACP → NAD + 8-methyl-nonanoyl-ACP  (cytosol)
   Genes: 28038__SBML_DOT SBML_DOT__peg_._1396

161. Undecaprenyl-diphospho-N-acetylmuramoyl-(N-acetylglucosamine)-, EC 6.3.1.2
   ATP + NH3 + Undecaprenyl-diphospho-N-acetylmuramoyl--N-acetylglucosamine-L-ala-D-glu-meso-2-6-diaminopimeloyl-D-ala-D-ala → ADP + Phosphate + H+ + Undecaprenyl-diphospho-N-acetylmuramoyl-(N-acetylglucosamine)-L-alanyl-D-glutaminyl-meso-2,6-diaminopimeloyl-D-alanyl-D-alanine  (cytosol)
   Genes: 28038__SBML_DOT SBML_DOT__peg_._399

162. adenylate kinase (Inorganic triphosphate)
   AMP + Triphosphate ⇌ ADP + PPi  (cytosol)
   Genes: 28038__SBML_DOT SBML_DOT__peg_._901

163. rxn04133
   H2O + 5-Hydroxyisourate → CO2 + H+ + Allantoin  (cytosol)

164. hydrogen peroxide reductase (thioredoxin), EC 1.11.1.-
   H2O2 + trdrd → 2 H2O + trdox  (cytosol)
   Genes: 28038__SBML_DOT SBML_DOT__peg_._1174 or 28038__SBML_DOT SBML_DOT__peg_._1721 or 28038__SBML_DOT SBML_DOT__peg_._1763

165. trans-Octodec-2-enoyl-ACP:NAD+ oxidoreductase (A-specific), EC 1.3.1.0
   NADH + H+ + trans-Octodec-2-enoyl-ACP → NAD + Octodecanoyl-ACP  (cytosol)
   Genes: 28038__SBML_DOT SBML_DOT__peg_._1396

166. CDP-diacylglycerol synthetase (n-C14:0), EC 2.7.7.41
   CTP + 1,2-ditetradecanoyl-sn-glycerol 3-phosphate ⇌ PPi + H+ + CDP-1,2-ditetradecanoylglycerol  (cytosol)
   Genes: 28038__SBML_DOT SBML_DOT__peg_._150

167. 2-octaprenyl-6-methoxyphenol hydroxylase
   O2 + 2-Octaprenyl-6-methoxyphenol → H2O + 2-Octaprenyl-6-methoxy-1,4-benzoquinone  (cytosol)

168. Lysophospholipase L1 (2-acylglycerophosphoglycerol, n-C18:0) (periplasm), EC 3.1.1.5
   H+ + ocdca + Glycerophosphoglycerol → H2O + 1-Acyl-sn-glycero-3-phosphoglycerol octadecanoyl  (cytosol)

169. Phospholipase A2 (phosphatidylglycerol, n-C18:0) (periplasm), EC 3.1.1.4
   H+ + ocdca + 1-Acyl-sn-glycero-3-phosphoglycerol octadecanoyl → H2O + Phosphatidylglycerol dioctadecanoyl  (cytosol)

170. stearoyl-cardiolipin synthase
   2 Phosphatidylglycerol dioctadecanoyl → Glycerol + Stearoylcardiolipin (B. subtilis)  (cytosol)

171. TECA4S
   H2O + 30 UDP-glucose + 30 UDP-N-acetyl-D-galactosamine → 30 UDP + 30 H+ + 30 UMP + tcam  (cytosol)

172. Lysophospholipase L2 (2-acylglycerophosphoethanolamine, n-C18:0), EC 3.1.1.5
   H+ + Glycerophosphoethanolamine + ocdca → H2O + 2-Acyl-sn-glycero-3-phosphoethanolamine (n-C18:0)  (cytosol)

173. Phospholipase A1 (phosphatidylethanolamine, n-C18:0) (periplasm), EC 3.1.1.32
   H+ + ocdca + 2-Acyl-sn-glycero-3-phosphoethanolamine (n-C18:0) → H2O + phosphatidylethanolamine dioctadecanoyl  (cytosol)

174. Adenosine 3',5'-bisphosphate 3'-phosphohydrolase, EC 3.1.3.7
   H2O + Adenosine 3-5-bisphosphate → Phosphate + AMP  (cytosol)

175. (S)-2-methylbutanoyl-CoA:oxygen 2,3-oxidoreductase, EC 1.3.99.2
   2 H2O + 2 Tiglyl-CoA → O2 + 2 2-Methylbutyryl-CoA  (cytosol)

176. 2-methylbutanoyl-CoA:[acyl-carrier-protein] transferase, EC 2.3.1.0
   2-Methylbutyryl-CoA + ACP → CoA + H+ + 2-methylbutyryl-ACP  (cytosol)

177. 4-methyl-3-oxo-hexanoyl-ACP:malonyl-[acyl-carrier-protein] C-acyltransferase (decarboxylating), EC 2.3.1.0
   Malonyl-acyl-carrierprotein- + 2-methylbutyryl-ACP → CO2 + ACP + 4-methyl-3-oxo-hexanoyl-ACP  (cytosol)

178. Fatty acid biosynthesis (n-C18:0)
   8 H2O + 16 NADP + 7 CO2 + 7 ACP + Octadecanoyl-ACP → 16 NADPH + 15 H+ + Acetoacetyl-ACP + 7 Malonyl-acyl-carrierprotein-  (cytosol)

179. 10-methyl-dodecanoyl-ACP:malonyl-[acyl-carrier-protein] C-acyltransferase (decarboxylating), EC 2.3.1.0
   Malonyl-acyl-carrierprotein- + 10-methyl-dodecanoyl-ACP → CO2 + ACP + 12-methyl-3-oxo-tetra-decanoyl-ACP  (cytosol)

180. 3-methylbutanoyl-CoA:[acyl-carrier-protein] transferase, EC 2.3.1.0
   Isovaleryl-CoA + ACP → CoA + H+ + isovaleryl-ACP  (cytosol)

181. 3-methylbutanoyl-ACP:malonyl-[acyl-carrier-protein] C-acyltransferase (decarboxylating), EC 2.3.1.0
   Malonyl-acyl-carrierprotein- + isovaleryl-ACP → CO2 + ACP + 5-methyl-3-oxo-hexanoyl-ACP  (cytosol)

182. 5-methyl-3-oxo-hexanoyl-ACP:NADP+ oxidoreductase, EC 1.1.1.0
   NADPH + H+ + 5-methyl-3-oxo-hexanoyl-ACP → NADP + 5-methyl-3-hydroxy-hexanoyl-ACP  (cytosol)

183. 5-methyl-3-hydroxy-hexanoyl-ACP hydro-lyase, EC 4.2.1.0
   5-methyl-3-hydroxy-hexanoyl-ACP → H2O + 5-methyl-trans-hex-2-enoyl-ACP  (cytosol)

184. 5-methyl-trans-hex-2-enoyl-ACP:NAD+ oxidoreductase (A-specific), EC 1.3.1.0
   NADH + H+ + 5-methyl-trans-hex-2-enoyl-ACP → NAD + 5-methyl-hexanoyl-ACP  (cytosol)
   Genes: 28038__SBML_DOT SBML_DOT__peg_._1396

185. 5-methyl-hexanoyl-ACP:malonyl-[acyl-carrier-protein] C-acyltransferase (decarboxylating), EC 2.3.1.0
   Malonyl-acyl-carrierprotein- + 5-methyl-hexanoyl-ACP → CO2 + ACP + 7-methyl-3-oxo-octanoyl-ACP  (cytosol)

186. 7-methyl-3-oxo-octanoyl-ACP:NADP+ oxidoreductase, EC 1.1.1.0
   NADPH + H+ + 7-methyl-3-oxo-octanoyl-ACP → NADP + 7-methyl-3-hydroxy-octanoyl-ACP  (cytosol)

187. 7-methyl-3-hydroxy-octanoyl-ACP hydro-lyase, EC 4.2.1.0
   7-methyl-3-hydroxy-octanoyl-ACP → H2O + 7-methyl-trans-oct-2-enoyl-ACP  (cytosol)

188. 7-methyl-trans-oct-2-enoyl-ACP:NAD+ oxidoreductase (A-specific), EC 1.3.1.0
   NADH + H+ + 7-methyl-trans-oct-2-enoyl-ACP → NAD + 7-methyl-octanoyl-ACP  (cytosol)
   Genes: 28038__SBML_DOT SBML_DOT__peg_._1396

189. 7-methyl-octanoyl-ACP:malonyl-[acyl-carrier-protein] C-acyltransferase (decarboxylating), EC 2.3.1.0
   Malonyl-acyl-carrierprotein- + 7-methyl-octanoyl-ACP → CO2 + ACP + 9-methyl-3-oxo-decanoyl-ACP  (cytosol)

190. 9-methyl-3-oxo-decanoyl-ACP:NADP+ oxidoreductase, EC 1.1.1.0
   NADPH + H+ + 9-methyl-3-oxo-decanoyl-ACP → NADP + 9-methyl-3-hydroxy-decanoyl-ACP  (cytosol)

191. 9-methyl-3-hydroxy-decanoyl-ACP hydro-lyase, EC 4.2.1.0
   9-methyl-3-hydroxy-decanoyl-ACP → H2O + 9-methyl-trans-dec-2-enoyl-ACP  (cytosol)

192. 9-methyl-trans-dec-2-enoyl-ACP:NAD+ oxidoreductase (A-specific), EC 1.3.1.0
   NADH + H+ + 9-methyl-trans-dec-2-enoyl-ACP → NAD + 9-methyl-decanoyl-ACP  (cytosol)
   Genes: 28038__SBML_DOT SBML_DOT__peg_._1396

193. 9-methyl-decanoyl-ACP:malonyl-[acyl-carrier-protein] C-acyltransferase (decarboxylating), EC 2.3.1.0
   Malonyl-acyl-carrierprotein- + 9-methyl-decanoyl-ACP → CO2 + ACP + 11-methyl-3-oxo-dodecanoyl-ACP  (cytosol)

194. 11-methyl-3-oxo-dodecanoyl-ACP:NADP+ oxidoreductase, EC 1.1.1.0
   NADPH + H+ + 11-methyl-3-oxo-dodecanoyl-ACP → NADP + 11-methyl-3-hydroxy-dodecanoyl-ACP  (cytosol)

195. 11-methyl-3-hydroxy-dodecanoyl-ACP hydro-lyase, EC 4.2.1.0
   11-methyl-3-hydroxy-dodecanoyl-ACP → H2O + 11-methyl-trans-dodec-2-enoyl-ACP  (cytosol)

196. 11-methyl-trans-dodec-2-enoyl-ACP:NAD+ oxidoreductase (A-specific), EC 1.3.1.0
   NADH + H+ + 11-methyl-trans-dodec-2-enoyl-ACP → NAD + 11-methyl-dodecanoyl-ACP  (cytosol)
   Genes: 28038__SBML_DOT SBML_DOT__peg_._1396

197. 11-methyl-dodecanoyl-ACP:malonyl-[acyl-carrier-protein] C-acyltransferase (decarboxylating), EC 2.3.1.0
   Malonyl-acyl-carrierprotein- + 11-methyl-dodecanoyl-ACP → CO2 + ACP + 13-methyl-3-oxo-tetra-decanoyl-ACP  (cytosol)

198. 13-methyl-3-oxo-tetra-decanoyl-ACP:NADP+ oxidoreductase, EC 1.1.1.0
   NADPH + H+ + 13-methyl-3-oxo-tetra-decanoyl-ACP → NADP + 13-methyl-3-hydroxy-tetra-decanoyl-ACP  (cytosol)

199. 13-methyl-3-hydroxy-tetra-decanoyl-ACP hydro-lyase, EC 4.2.1.0
   13-methyl-3-hydroxy-tetra-decanoyl-ACP → H2O + 13-methyl-trans-tetra-dec-2-enoyl-ACP  (cytosol)

200. 13-methyl-trans-tetra-dec-2-enoyl-ACP:NAD+ oxidoreductase (A-specific), EC 1.3.1.0
   NADH + H+ + 13-methyl-trans-tetra-dec-2-enoyl-ACP → NAD + 13-methyl-tetra-decanoyl-ACP  (cytosol)
   Genes: 28038__SBML_DOT SBML_DOT__peg_._1396

201. 13-methyl-tetra-decanoyl-ACP:malonyl-[acyl-carrier-protein] C-acyltransferase (decarboxylating), EC 2.3.1.0
   Malonyl-acyl-carrierprotein- + 13-methyl-tetra-decanoyl-ACP → CO2 + ACP + 15-methyl-3-oxo-hexa-decanoyl-ACP  (cytosol)

202. 15-methyl-3-oxo-hexa-decanoyl-ACP:NADP+ oxidoreductase, EC 1.1.1.0
   NADPH + H+ + 15-methyl-3-oxo-hexa-decanoyl-ACP → NADP + 15-methyl-3-hydroxy-hexa-decanoyl-ACP  (cytosol)

203. 15-methyl-3-hydroxy-hexa-decanoyl-ACP hydro-lyase, EC 4.2.1.0
   15-methyl-3-hydroxy-hexa-decanoyl-ACP → H2O + 15-methyl-trans-hexa-dec-2-enoyl-ACP  (cytosol)

204. 15-methyl-trans-hexa-dec-2-enoyl-ACP:NAD+ oxidoreductase (A-specific), EC 1.3.1.0
   NADH + H+ + 15-methyl-trans-hexa-dec-2-enoyl-ACP → NAD + 15-methyl-hexa-decanoyl-ACP  (cytosol)
   Genes: 28038__SBML_DOT SBML_DOT__peg_._1396

205. 15-methyl-hexa-decanoyl-ACP:[acyl-carrier-protein] transferase, EC 2.3.1.0
   CoA + 2 H+ + 15-methyl-hexa-decanoyl-ACP → fa11coa + ACP  (cytosol)

206. 12-methyl-3-oxo-tetra-decanoyl-ACP:NADP+ oxidoreductase, EC 1.1.1.0
   NADPH + H+ + 12-methyl-3-oxo-tetra-decanoyl-ACP → NADP + 12-methyl-3-hydroxy-tetra-decanoyl-ACP  (cytosol)

207. 12-methyl-3-hydroxy-tetra-decanoyl-ACP hydro-lyase, EC 4.2.1.0
   12-methyl-3-hydroxy-tetra-decanoyl-ACP → H2O + 12-methyl-trans-tetra-dec-2-enoyl-ACP  (cytosol)

208. 12-methyl-trans-tetra-dec-2-enoyl-ACP:NAD+ oxidoreductase (A-specific), EC 1.3.1.0
   NADH + H+ + 12-methyl-trans-tetra-dec-2-enoyl-ACP → NAD + 12-methyl-tetra-decanoyl-ACP  (cytosol)
   Genes: 28038__SBML_DOT SBML_DOT__peg_._1396

209. 12-methyl-tetra-decanoyl-ACP:malonyl-[acyl-carrier-protein] C-acyltransferase (decarboxylating), EC 2.3.1.0
   Malonyl-acyl-carrierprotein- + 12-methyl-tetra-decanoyl-ACP → CO2 + ACP + 14-methyl-3-oxo-hexa-decanoyl-ACP  (cytosol)

210. 14-methyl-3-oxo-hexa-decanoyl-ACP:NADP+ oxidoreductase, EC 1.1.1.0
   NADPH + H+ + 14-methyl-3-oxo-hexa-decanoyl-ACP → NADP + 14-methyl-3-hydroxy-hexa-decanoyl-ACP  (cytosol)

211. 14-methyl-3-hydroxy-hexa-decanoyl-ACP hydro-lyase, EC 4.2.1.0
   14-methyl-3-hydroxy-hexa-decanoyl-ACP → H2O + 14-methyl-trans-hexa-dec-2-enoyl-ACP  (cytosol)

212. 14-methyl-trans-hexa-dec-2-enoyl-ACP:NAD+ oxidoreductase (A-specific), EC 1.3.1.0
   NADH + H+ + 14-methyl-trans-hexa-dec-2-enoyl-ACP → NAD + 14-methyl-hexa-decanoyl-ACP  (cytosol)
   Genes: 28038__SBML_DOT SBML_DOT__peg_._1396

213. 14-methyl-hexa-decanoyl-ACP:[acyl-carrier-protein] transferase, EC 2.3.1.0
   CoA + 2 H+ + 14-methyl-hexa-decanoyl-ACP → fa12coa + ACP  (cytosol)

214. 6-methyl-octanoyl-ACP:malonyl-[acyl-carrier-protein] C-acyltransferase (decarboxylating), EC 2.3.1.0
   Malonyl-acyl-carrierprotein- + 6-methyl-octanoyl-ACP → CO2 + ACP + 8-methyl-3-oxo-decanoyl-ACP  (cytosol)

215. 8-methyl-3-oxo-decanoyl-ACP:NADP+ oxidoreductase, EC 1.1.1.0
   NADPH + H+ + 8-methyl-3-oxo-decanoyl-ACP → NADP + 8-methyl-3-hydroxy-decanoyl-ACP  (cytosol)

216. 8-methyl-3-hydroxy-decanoyl-ACP hydro-lyase, EC 4.2.1.0
   8-methyl-3-hydroxy-decanoyl-ACP → H2O + 8-methyl-trans-dec-2-enoyl-ACP  (cytosol)

217. 8-methyl-trans-dec-2-enoyl-ACP:NAD+ oxidoreductase (A-specific), EC 1.3.1.0
   NADH + H+ + 8-methyl-trans-dec-2-enoyl-ACP → NAD + 8-methyl-decanoyl-ACP  (cytosol)
   Genes: 28038__SBML_DOT SBML_DOT__peg_._1396

218. 8-methyl-decanoyl-ACP:malonyl-[acyl-carrier-protein] C-acyltransferase (decarboxylating), EC 2.3.1.0
   Malonyl-acyl-carrierprotein- + 8-methyl-decanoyl-ACP → CO2 + ACP + 10-methyl-3-oxo-dodecanoyl-ACP  (cytosol)

219. 10-methyl-3-oxo-dodecanoyl-ACP:NADP+ oxidoreductase, EC 1.1.1.0
   NADPH + H+ + 10-methyl-3-oxo-dodecanoyl-ACP → NADP + 10-methyl-3-hydroxy-dodecanoyl-ACP  (cytosol)

220. 10-methyl-3-hydroxy-dodecanoyl-ACP hydro-lyase, EC 4.2.1.0
   10-methyl-3-hydroxy-dodecanoyl-ACP → H2O + 10-methyl-trans-dodec-2-enoyl-ACP  (cytosol)

221. 10-methyl-trans-dodec-2-enoyl-ACP:NAD+ oxidoreductase (A-specific), EC 1.3.1.0
   NADH + H+ + 10-methyl-trans-dodec-2-enoyl-ACP → NAD + 10-methyl-dodecanoyl-ACP  (cytosol)
   Genes: 28038__SBML_DOT SBML_DOT__peg_._1396

222. 4-methyl-hexanoyl-ACP:malonyl-[acyl-carrier-protein] C-acyltransferase (decarboxylating), EC 2.3.1.0
   Malonyl-acyl-carrierprotein- + 4-methyl-hexanoyl-ACP → CO2 + ACP + 6-methyl-3-oxo-octanoyl-ACP  (cytosol)

223. 6-methyl-3-oxo-octanoyl-ACP:NADP+ oxidoreductase, EC 1.1.1.0
   NADPH + H+ + 6-methyl-3-oxo-octanoyl-ACP → NADP + 6-methyl-3-hydroxy-octanoyl-ACP  (cytosol)

224. 6-methyl-3-hydroxy-octanoyl-ACP hydro-lyase, EC 4.2.1.0
   6-methyl-3-hydroxy-octanoyl-ACP → H2O + 6-methyl-trans-oct-2-enoyl-ACP  (cytosol)

225. 6-methyl-trans-oct-2-enoyl-ACP:NAD+ oxidoreductase (A-specific), EC 1.3.1.0
   NADH + H+ + 6-methyl-trans-oct-2-enoyl-ACP → NAD + 6-methyl-octanoyl-ACP  (cytosol)
   Genes: 28038__SBML_DOT SBML_DOT__peg_._1396

226. 4-methyl-3-oxo-hexanoyl-ACP:NADP+ oxidoreductase, EC 1.1.1.0
   NADPH + H+ + 4-methyl-3-oxo-hexanoyl-ACP → NADP + 4-methyl-3-hydroxy-hexanoyl-ACP  (cytosol)

227. 4-methyl-3-hydroxy-hexanoyl-ACP hydro-lyase, EC 4.2.1.0
   4-methyl-3-hydroxy-hexanoyl-ACP → H2O + 4-methyl-trans-hex-2-enoyl-ACP  (cytosol)

228. 4-methyl-trans-hex-2-enoyl-ACP:NAD+ oxidoreductase (A-specific), EC 1.3.1.0
   NADH + H+ + 4-methyl-trans-hex-2-enoyl-ACP → NAD + 4-methyl-hexanoyl-ACP  (cytosol)
   Genes: 28038__SBML_DOT SBML_DOT__peg_._1396

229. 2-octaprenylphenol hydroxylase
   O2 + 2 2-Octaprenylphenol → 2 2-Octaprenyl-6-hydroxyphenol  (cytosol)

230. CDP-glycerol:poly(glycerophosphate) glycerophosphotransferase, EC 2.7.8.12
   45 CDPglycerol + N-Acetyl-beta-D-mannosaminyl-1,4-N-acetyl-D- glucosaminyldiphosphoundecaprenol → 45 CMP + 45 H+ + Prenol-45n teichoic acid  (cytosol)

231. D-alanine-poly(phosphoribitol) ligase, EC 6.1.1.13
   45 ATP + 45 D-Alanine + Prenol-45n teichoic acid → 45 PPi + 45 AMP + 90 H+ + Prenol-45n teichoic acid-alanine substituted  (cytosol)
   Genes: 28038__SBML_DOT SBML_DOT__peg_._1169 and 28038__SBML_DOT SBML_DOT__peg_._1171 and 28038__SBML_DOT SBML_DOT__peg_._1172

232. Poly(glycerol-phosphate) alpha-glucosyltransferase, EC 2.4.1.52
   45 UDP-glucose + Prenol-45n teichoic acid → 45 UDP + Prenol-45n teichoic acid-glucose substituted  (cytosol)

233. biotin-carboxyl-carrier-protein:carbon-dioxide ligase (ADP-forming), EC 6.3.4.14
   ATP + H2CO3 + Holo-[carboxylase] ⇌ ADP + Phosphate + H+ + Carboxybiotin-carboxyl-carrier protein  (cytosol)
   Genes: 28038__SBML_DOT SBML_DOT__peg_._1400

234. Acetyl-CoA:carbon-dioxide ligase (ADP-forming), EC 6.4.1.2
   Acetyl-CoA + Carboxybiotin-carboxyl-carrier protein → Malonyl-CoA + Holo-[carboxylase]  (cytosol)
   Genes: 28038__SBML_DOT SBML_DOT__peg_._1398 and 28038__SBML_DOT SBML_DOT__peg_._1399

235. NADH dehydrogenase (menaquinone-8 & 0 protons), EC 1.6.5.3
   NADH + H+ + Menaquinone 8 → NAD + Menaquinol 8  (cytosol)
   Genes: 28038__SBML_DOT SBML_DOT__peg_._1591 or 28038__SBML_DOT SBML_DOT__peg_._1770 or 28038__SBML_DOT SBML_DOT__peg_._1785

236. L-Lactate dehydrogenase (menaquinone), EC 1.1.2.3
   L-Lactate + Menaquinone 8 → Pyruvate + Menaquinol 8  (cytosol)
   Genes: 28038__SBML_DOT SBML_DOT__peg_._1890

237. 1,4-dihydroxy-2-naphthoate octaprenyltransferase
   NADH + CO2 + PPi + H+ + 2dmmq7 → NAD + 1-4-Dihydroxy-2-naphthoate + all-trans-Heptaprenyl diphosphate  (cytosol)

238. S-adenosylmethione:2-demthylmenaquinone methyltransferase (menaquinone 7)
   S-Adenosyl-homocysteine + H+ + Menaquinone 7 → S-Adenosyl-L-methionine + 2dmmq7  (cytosol)

239. S-adenosylmethione:2-demethylmenaquinone methyltransferase
   S-Adenosyl-L-methionine + 2-Demethylmenaquinone 8 → S-Adenosyl-homocysteine + H+ + Menaquinone 8  (cytosol)